JCP8151B.KEGGprot (emmamglass/reconstructor): genome-scale metabolic model of an organism or community that the file does not name
File JCP8151B.KEGGprot.sbml in the GitHub repository emmamglass/reconstructor.

The model has 751 reactions, 841 metabolites and 457 genes. Metabolites by compartment: cytosol 795, extracellular 46.
The model file names no subsystems; reactions are grouped by the subsystem or pathway that their identifiers have in BiGG, VMH, KEGG or MetaCyc, so a group may be only a fragment of its pathway.

Subsystems (reactions, genes):
- Reactions with no subsystem: 95, 64
- Purine metabolism: 67, 72
- Exchange and demand reactions: 47, 0
- Transport: 44, 0
- Fatty acid biosynthesis: 36, 6
- Pyrimidine metabolism: 36, 52
- Aminoacyl-tRNA biosynthesis: 20, 23
- Metabolism of xenobiotics by cytochrome P450: 20, 2
- Glycolysis / Gluconeogenesis: 19, 25
- Cysteine and methionine metabolism: 16, 18
- Arginine and proline metabolism: 15, 12
- Pentose phosphate pathway: 14, 19
- One carbon pool by folate: 14, 9
- Amino sugar and nucleotide sugar metabolism: 14, 12
- Starch and sucrose metabolism: 12, 18
- Nicotinate and nicotinamide metabolism: 12, 13
- Phenylalanine, tyrosine and tryptophan biosynthesis: 12, 13
- Porphyrin and chlorophyll metabolism: 12, 13
- Glycine, serine and threonine metabolism: 11, 11
- Alanine, aspartate and glutamate metabolism: 10, 12
- Folate biosynthesis: 9, 3
- Peptidoglycan biosynthesis: 8, 13
- Pantothenate and CoA biosynthesis: 8, 6
- Phenylalanine metabolism: 8, 10
- Terpenoid backbone biosynthesis: 8, 6
- Fructose and mannose metabolism: 7, 7
- Ubiquinone and other terpenoid-quinone biosynthesis: 7, 4
- Selenocompound metabolism: 6, 15
- Galactose metabolism: 6, 8
- Drug metabolism - other enzymes: 6, 5
- Streptomycin biosynthesis: 6, 8
- Thiamine metabolism: 6, 4
- Tyrosine metabolism: 5, 5
- Propanoate metabolism: 5, 6
- Glycerophospholipid metabolism: 5, 5
- Riboflavin metabolism: 5, 4
- Glycerolipid metabolism: 5, 8
- Valine, leucine and isoleucine degradation: 4, 2
- Butanoate metabolism: 4, 3
- Pyruvate metabolism: 4, 4
- Glyoxylate and dicarboxylate metabolism: 4, 5
- Inositol phosphate metabolism: 4, 1
- Limonene and pinene degradation: 4, 1
- Vitamin B6 metabolism: 4, 4
- Drug metabolism - cytochrome P450: 4, 2
- Sphingolipid metabolism: 3, 5
- D-Glutamine and D-glutamate metabolism: 3, 5
- Carbon fixation in photosynthetic organisms: 3, 3
- Valine, leucine and isoleucine biosynthesis: 3, 3
- Aminobenzoate degradation: 3, 3
- Tryptophan metabolism: 3, 3
- Lysine biosynthesis: 3, 5
- D-Alanine metabolism: 2, 3
- Nitrogen metabolism: 2, 4
- Chloroalkane and chloroalkene degradation: 2, 3
- Pentose and glucuronate interconversions: 2, 3
- Citrate cycle (TCA cycle): 2, 3
- Biotin metabolism: 2, 2
- Methane metabolism: 2, 2
- Naphthalene degradation: 2, 2
- Cyanoamino acid metabolism: 2, 1
- Glutathione metabolism: 2, 1
- Taurine and hypotaurine metabolism: 2, 2
- Histidine metabolism: 2, 1
- yersiniabactin biosynthesis: 2, 0
- superpathway of seleno-compound metabolism: 1, 2
- enterobacterial common antigen biosynthesis: 1, 1
- N-Glycan biosynthesis: 1, 1
- Butirosin and neomycin biosynthesis: 1, 1
- Nitrotoluene degradation: 1, 1
- Fatty Acid Degradation: 1, 2
- Glycosphingolipid biosynthesis - ganglio series: 1, 2
- Chlorocyclohexane and chlorobenzene degradation: 1, 1
- Styrene degradation: 1, 2
- molybdenum cofactor biosynthesis: 1, 2
- Phenylpropanoid biosynthesis: 1, 1
- cyanate degradation: 1, 1
- Caprolactam degradation: 1, 1
- lactose degradation II: 1, 1
- Ascorbate and aldarate metabolism: 1, 1
- Sulfur metabolism: 1, 1
- Steroid hormone biosynthesis: 1, 1
- Zeatin biosynthesis: 1, 1
- Retinol metabolism: 1, 1
- Biosynthesis of ansamycins: 1, 1
- S-methyl-5'-thioadenosine degradation III: 1, 1
- Synthesis and degradation of ketone bodies: 1, 1
- superpathway of chorismate metabolism: 1, 0
- Steroid biosynthesis: 1, 0
- hydrogen sulfide biosynthesis II (mammalian): 1, 0
- indolmycin biosynthesis: 1, 0
- oleate biosynthesis III (cyanobacteria): 1, 0
- sulfur oxidation II (Fe+3-dependent): 1, 0
- assimilatory sulfate reduction II: 1, 0
- superpathway of indole-3-acetate conjugate biosynthesis: 1, 0
- sulfide oxidation IV (metazoa): 1, 0
- lovastatin biosynthesis: 1, 0
- superpathway of coenzyme A biosynthesis III (mammals): 1, 0
- nitrogen fixation I (ferredoxin): 1, 0
- heptadecane biosynthesis: 1, 0
- hydrogen production I: 1, 0

Biomass reaction Biomass Reaction: 0.4 Protein biosynthesis + 0.15 RNA transcription + 0.05 DNA replication + 0.05 Lipid + 0.2 Cofactor Pool + 20 H2O + 20 ATP => Biomass + 20 ADP + 20 Phosphate